One subsystem of bsubtilis (hollowjellyfish0405/GEM-Analysis-gapseq-AlphaGEM-Zebrafish), a genome-scale metabolic model of an organism or community that the file does not name: 6 reactions and 9 genes.

- 2 NADH + Crotonyl-CoA + 2 Oxidizedferredoxin → 2 NAD + Butyryl-CoA + 2 Reducedferredoxin in the cytosol. Butyryl-CoA dehydrogenase (Etf complex) (EC 1.3.1.109), encoded by (sp_O32176_O32176 or sp_O34421_O34421 or sp_P45857_P45857 or sp_P45867_P45867) and sp_P94551_P94551.
- Acetate + Butyryl-CoA ⇌ Acetyl-CoA + Butyrate in the cytosol. Butanoyl-CoA:acetate CoA-transferase (EC 2.8.3.1, 2.8.3.8), encoded by (sp_O34317_O34317 or sp_P42315_P42315) and (sp_O34466_O34466 or sp_P42316_P42316).
- Acetate + Acetoacetyl-CoA ⇌ Acetyl-CoA + Acetoacetate in the cytosol. Acetoacetyl-CoA:acetate CoA-transferase (EC 2.8.3.1, 2.8.3.8), encoded by (sp_O34317_O34317 or sp_P42315_P42315) and (sp_O34466_O34466 or sp_P42316_P42316).
- H+ + Acetyl-CoA + 3-Hydroxy-5-oxohexanoate ⇌ Acetate + 3-Hydroxy-5-oxohexanoyl-CoA in the cytosol. 3-hydroxy-5-oxohexanoyl-CoA:acetate CoA-transferase (EC 2.8.3.1, 2.8.3.8), encoded by (sp_O34317_O34317 or sp_P42315_P42315) and (sp_O34466_O34466 or sp_P42316_P42316).
- Acetate + Acyl-CoA → H+ + Acetyl-CoA + Alkanate in the cytosol. Acyl-CoA:acetate CoA-transferase (EC 2.8.3.1, 2.8.3.8), encoded by (sp_O34317_O34317 or sp_P42315_P42315) and (sp_O34466_O34466 or sp_P42316_P42316).
- Acetyl-CoA + Hexanoate ⇌ Acetate + Hexanoyl-CoA in the cytosol. Acetyl-CoA:hexanoate-CoA transferase (EC 2.8.3.1, 2.8.3.8), encoded by (sp_O34317_O34317 or sp_P42315_P42315) and (sp_O34466_O34466 or sp_P42316_P42316).

Subsystem: succinate fermentation to butanoate